BC (cumbof/muODE): TCA cycle IV (2-oxoglutarate decarboxylase)
Organism: an organism or community that the file does not name
26 reactions and 7 genes.

1. (S)-malate:NAD+ oxidoreductase (rxn00248_c0), EC 1.1.1.37
   NAD + L-Malate <=> H+ + NADH + Oxaloacetate  (cytosol)
   Genes: CP022412_2_1224

2. acetyl-CoA:oxaloacetate C-acetyltransferase (thioester-hydrolysing) (rxn00256_c0), EC 2.3.3.3, 2.3.3.16, 2.3.3.1
   H2O + Acetyl-CoA + Oxaloacetate => H+ + CoA + Citrate  (cytosol)

3. citrate hydroxymutase (rxn00973_c0), EC 4.2.1.3
   Citrate <=> Isocitrate  (cytosol)
   Genes: CP022412_2_3577

4. Isocitrate:NADP+ oxidoreductase (decarboxylating) (rxn00198_c0), EC 1.1.1.42
   NADP + Isocitrate => CO2 + NADPH + 2-Oxoglutarate  (cytosol)
   Genes: CP022412_2_3576

5. menaquinone biosynthesis protein-related (rxn04675_c0), EC 2.2.1.9
   H+ + 2-Oxoglutarate + Isochorismate => CO2 + Pyruvate + SHCHC  (cytosol)
   Genes: CP022412_2_2803

6. Isocitrate:NADP+ oxidoreductase (decarboxylating) (rxn01387_c0), EC 1.1.1.42
   NADP + Isocitrate <=> H+ + NADPH + Oxalosuccinate  (cytosol)
   Genes: CP022412_2_3576

7. oxalosuccinate carboxy-lyase (2-oxoglutarate-forming) (rxn00199_c0), EC 1.1.1.42
   H+ + Oxalosuccinate => CO2 + 2-Oxoglutarate  (cytosol)
   Genes: CP022412_2_3576

8. Isocitrate:NADP+ oxidoreductase (rxn15278_c0), EC 1.1.1.42
   NADP + D-threo-Isocitric acid <=> H+ + NADPH + Oxalosuccinate  (cytosol)
   Genes: CP022412_2_3576

9. Isocitrate:NADP+ oxidoreductase (rxn15279_c0), EC 1.1.1.42
   NADP + D-erythro-Isocitric acid <=> H+ + NADPH + Oxalosuccinate  (cytosol)
   Genes: CP022412_2_3576

10. isocitrate hydro-lyase (cis-aconitate-forming) (rxn01388_c0), EC 4.2.1.3
   Isocitrate <=> H2O + cis-Aconitate  (cytosol)
   Genes: CP022412_2_3577

11. citrate hydro-lyase (cis-aconitate-forming) (rxn00974_c0), EC 4.2.1.3
   Citrate <=> H2O + cis-Aconitate  (cytosol)
   Genes: CP022412_2_3577

12. isocitrate hydro-lyase (cis-aconitate-forming) (rxn15280_c0), EC 4.2.1.3
   D-threo-Isocitric acid <=> H2O + cis-Aconitate  (cytosol)
   Genes: CP022412_2_3577

13. isocitrate hydro-lyase (cis-aconitate-forming) (rxn15281_c0), EC 4.2.1.3
   D-erythro-Isocitric acid <=> H2O + cis-Aconitate  (cytosol)
   Genes: CP022412_2_3577

14. citrate hydroxymutase (rxn15171_c0), EC 4.2.1.3
   Citrate <=> D-threo-Isocitric acid  (cytosol)
   Genes: CP022412_2_3577

15. Isocitrate:NADP+ oxidoreductase (decarboxylating) (rxn15022_c0), EC 1.1.1.42
   NADP + D-threo-Isocitric acid => CO2 + NADPH + 2-Oxoglutarate  (cytosol)
   Genes: CP022412_2_3576

16. citrate hydroxymutase (rxn15172_c0), EC 4.2.1.3
   Citrate <=> D-erythro-Isocitric acid  (cytosol)
   Genes: CP022412_2_3577

17. Isocitrate:NADP+ oxidoreductase (decarboxylating) (rxn15023_c0), EC 1.1.1.42
   NADP + D-erythro-Isocitric acid => CO2 + NADPH + 2-Oxoglutarate  (cytosol)
   Genes: CP022412_2_3576

18. (S)-malate hydro-lyase (fumarate-forming) (rxn00799_c0), EC 4.2.1.2
   L-Malate <=> H2O + Fumarate  (cytosol)
   Genes: CP022412_2_377 or CP022412_2_77

19. fumarate reductase (rxn08527_c0), EC 1.3.5.1
   Fumarate + Menaquinol 8 => Succinate + Menaquinone 8  (cytosol)
   Genes: CP022412_2_705

20. fumarate reductase complex (i.e. FRD, involved in anaerobic respiration, repressed in aerobic respiration) (rxn09272_c0), EC 1.3.5.1
   Succinate + Ubiquinone-8 => Fumarate + Ubiquinol-8  (cytosol)
   Genes: CP022412_2_705

21. fumarate reductase (rxn08528_c0), EC 1.3.5.1
   Fumarate + 2-Demethylmenaquinol 8 => Succinate + 2-Demethylmenaquinone 8  (cytosol)
   Genes: CP022412_2_705

22. Succinic dehydrogenase (rxn09417_c0), EC 1.3.5.1
   Succinate + Ubiquinone-6 => Fumarate + Ubiquinol-6  (cytosol)
   Genes: CP022412_2_705

23. fumarate reductase (rxn10619_c0), EC 1.3.5.1
   Fumarate + Menaquinol6 => Succinate + Menaquinone6  (cytosol)
   Genes: CP022412_2_705

24. succinate dehydrogenase (menaquinol 7:0 proton) (rxn13706_c0), EC 1.3.5.1
   Fumarate [cytosol] + mql7 [extracellular space] <=> Succinate [cytosol] + Menaquinone 7 [extracellular space]
   Genes: CP022412_2_705

25. succinate dehydrogenase (methylmenaquinol 7: 0proton) (rxn13707_c0), EC 1.3.5.1
   Fumarate [cytosol] + methymenaquinol 7 [extracellular space] => Succinate [cytosol] + methylmenaquinone 7 [extracellular space]
   Genes: CP022412_2_705

26. 3-(3,5-Diiodo-4-hydroxyphenyl)lactate:NAD+ oxidoreductase (rxn02459_c0), EC 1.1.1.37
   NAD + 3-(3,5-Diiodo-4-hydroxyphenyl)lactate <=> H+ + NADH + 3,5-Diiodo-4-hydroxyphenylpyruvate  (cytosol)
   Genes: CP022412_2_1224